One subsystem of 1328.24 (emmamglass/PATHGENN), a genome-scale metabolic model of Streptococcus anginosus: 10 reactions and 9 genes.
The model file names no subsystems; reactions are grouped by the subsystem or pathway that their identifiers have in BiGG, VMH, KEGG or MetaCyc, so a group may be only a fragment of its pathway.
The model names genes by KEGG entries, such as sth:STH1670. These are probably homologs, not this organism's own genes.

1. (E)-4-hydroxy-3-methylbut-2-en-1-yl diphosphate reductase, EC 1.17.1.2
   1-Hydroxy-2-methyl-2-butenyl 4-diphosphate + NADH + H+ => H2O + NAD + DMAPP  (cytosol)
   Genes: sth:STH1670 or piv:NCTC13079_00754

2. Isopentenylpyrophosphate Isomerase, EC 5.3.3.2
   Isopentenyldiphosphate <=> DMAPP  (cytosol)
   Genes: piv:NCTC13079_01562 or sans:DK43_09285

3. (2E,6E)-farnesyl diphosphate synthetase, EC 2.5.1.1
   Isopentenyldiphosphate + DMAPP => PPi + H+ + Geranyldiphosphate  (cytosol)
   Genes: sans:DK43_03020

4. (2E,6E)-farnesyl diphosphate synthase, EC 2.5.1.10
   Geranyldiphosphate + Isopentenyldiphosphate => Farnesyldiphosphate + PPi + H+  (cytosol)
   Genes: sans:DK43_03020

5. Trans,Trans-Farnesyl-Diphosphate:Isopentenyl-Diphosphate Farnesyltranstransferase, EC 2.5.1.29
   Isopentenyldiphosphate + Farnesyldiphosphate => Geranylgeranyl diphosphate + PPi + H+  (cytosol)
   Genes: sans:DK43_03020

6. (E)-4-hydroxy-3-methylbut-2-en-1-yl diphosphate reductase, EC 1.17.1.2
   NADPH + H+ + 1-Hydroxy-2-methyl-2-butenyl 4-diphosphate => H2O + NADP + Isopentenyldiphosphate  (cytosol)
   Genes: sth:STH1670 or piv:NCTC13079_00754

7. Di-Trans,Poly-Cis-Decaprenyl-Diphosphate:Isopentenyl-Diphosphate, EC 2.5.1.31
   7 Isopentenyldiphosphate + trans,trans,cis-Geranylgeranyl diphosphate => Bactoprenyl diphosphate + 7 PPi + 7 H+  (cytosol)
   Genes: sans:DK43_09020

8. Hydroxymethylglutaryl-Coa Reductase, EC 1.1.1.88
   Mevalonic acid + 2 NAD + CoA <=> 2 NADH + 2 H+ + HMG-CoA  (cytosol)
   Genes: sans:DK43_09280

9. Atp:(R)-5-Phosphomevalonate Phosphotransferase, EC 2.7.4.2
   5-phosphomevalonate + ATP + H+ <=> 5-diphosphomevalonate + ADP  (cytosol)
   Genes: sans:DK43_09290

10. Atp:(R)-5-Diphosphomevalonate Carboxy-Lyase (Adding Atp; Isopentenyl-Diphosphate-Forming), EC 4.1.1.33
   5-diphosphomevalonate + ATP => Isopentenyldiphosphate + ADP + Phosphate + CO2  (cytosol)
   Genes: sans:DK43_09295

Subsystem: Terpenoid backbone biosynthesis